Pathway: Riboflavin metabolism - Mycobacterium sp. KMS
KEGG pathway mkm00740
Organism: Mycobacterium sp. KMS (Prokaryotes > Bacteria > Actinomycetota > Mycobacterium)
Derived from the reference map by orthology, which does not show that the pathway is active here.
Class: Metabolism > Metabolism of cofactors and vitamins

## Riboflavin biosynthesis, plants and bacteria, GTP => riboflavin/FMN/FAD (module M00125, partly present)
1. GTP => 2,5-Diamino-6-(5-phospho-D-ribosylamino)pyrimidin-4(3H)-one. GTP + 4 H2O <=> Formate + 2,5-Diamino-6-(5-phospho-D-ribosylamino)pyrimidin-4(3H)-one + 2 Orthophosphate (R00425, EC 3.5.4.25). Catalysed by 3,4-dihydroxy 2-butanone 4-phosphate synthase / GTP cyclohydrolase II: Mkms_2437.
2. 2,5-Diamino-6-(5-phospho-D-ribosylamino)pyrimidin-4(3H)-one => 5-Amino-6-(5'-phosphoribosylamino)uracil. 2,5-Diamino-6-(5-phospho-D-ribosylamino)pyrimidin-4(3H)-one + H2O <=> 5-Amino-6-(5'-phosphoribosylamino)uracil + Ammonia (R03459, EC 3.5.4.26). Catalysed by diaminohydroxyphosphoribosylaminopyrimidine deaminase / 5-amino-6-(5-phosphoribosylamino)uracil reductase: Mkms_2433.
3. 5-Amino-6-(5'-phosphoribosylamino)uracil => 5-Amino-6-(5'-phospho-D-ribitylamino)uracil. 5-Amino-6-(5'-phospho-D-ribitylamino)uracil + NADP+ <=> 5-Amino-6-(5'-phosphoribosylamino)uracil + NADPH + H+ (R03458, EC 1.1.1.193). Catalysed by diaminohydroxyphosphoribosylaminopyrimidine deaminase / 5-amino-6-(5-phosphoribosylamino)uracil reductase: Mkms_2433.
4. 5-Amino-6-(5'-phospho-D-ribitylamino)uracil => 5-Amino-6-(1-D-ribitylamino)uracil. Reaction R07280. No gene is listed for this step.
5. New starting compound: D-Ribulose 5-phosphate => L-3,4-Dihydroxybutan-2-one 4-phosphate. D-Ribulose 5-phosphate <=> L-3,4-Dihydroxybutan-2-one 4-phosphate + Formate (R07281, EC 4.1.99.12). Catalysed by 3,4-dihydroxy 2-butanone 4-phosphate synthase: Mkms_1560; 3,4-dihydroxy 2-butanone 4-phosphate synthase / GTP cyclohydrolase II: Mkms_2437.
6. 5-Amino-6-(1-D-ribitylamino)uracil + L-3,4-Dihydroxybutan-2-one 4-phosphate => 6,7-Dimethyl-8-(D-ribityl)lumazine. 5-Amino-6-(1-D-ribitylamino)uracil + L-3,4-Dihydroxybutan-2-one 4-phosphate <=> 6,7-Dimethyl-8-(D-ribityl)lumazine + 2 H2O + Orthophosphate (R04457, EC 2.5.1.78). Catalysed by 6,7-dimethyl-8-ribityllumazine synthase: Mkms_2438.
7. 6,7-Dimethyl-8-(D-ribityl)lumazine => Riboflavin. 2 6,7-Dimethyl-8-(D-ribityl)lumazine <=> Riboflavin + 5-Amino-6-(1-D-ribitylamino)uracil (R00066, EC 2.5.1.9). Catalysed by riboflavin synthase: Mkms_2436.
8. Riboflavin => FMN. ATP + Riboflavin <=> ADP + FMN (R00549, EC 2.7.1.26). Catalysed by riboflavin kinase / FMN adenylyltransferase: Mkms_2144.
9. FMN => FAD. ATP + FMN <=> Diphosphate + FAD (R00161, EC 2.7.7.2). Catalysed by riboflavin kinase / FMN adenylyltransferase: Mkms_2144.

## Further reactions
* Reduced FMN => Dimethylbenzimidazole. Reduced FMN + Oxygen <=> Dimethylbenzimidazole + D-Erythrose 4-phosphate + H2O (R09083, EC 1.13.11.79). Catalysed by 5,6-dimethylbenzimidazole synthase: Mkms_4807.
* FMN => Reduced FMN. Reduced FMN + NADP+ <=> FMN + NADPH + H+ (R05706, EC 1.5.1.38). Catalysed by FMN reductase: Mkms_3853, Mkms_4988.
